AGORA2 Pseudomonas aeruginosa 39016: Sphingolipid metabolism
Organism: Pseudomonas aeruginosa 39016
6 reactions and 4 genes.
Reactions are grouped by the subsystem they have in other AGORA2 strains.

1. N-Acetyl-D-galactosaminyl-(N-acetylneuraminyl)-D-galactosyl-D-glucosylceramide Hydrolase (AGAGGCERH)
   N-Acetyl-D-galactosaminyl-1,4-beta-N-acetylneuraminyl-2,3-alpha-D- galactosyl-1,4-beta-D-glucosylceramide + Water <-> N-acetylneuraminate + GA2  (cytoplasm)
   Genes: PA39016_RS28475 or WP_003087736.1

2. (N-Acetylneuraminyl)-D-galactosyl-D-glucosylceramide hydrolase (DGALGCH)
   beta-D-Galactosyl-1,4-beta-D-glucosylceramide + N-acetylneuraminate <-> alpha-N-acetylneuraminosyl-(2->3)-beta-D-galactosyl-(1->4)-beta-D-glucosylceramide(1-) + Water  (cytoplasm)
   Genes: PA39016_RS28475 or WP_003087736.1

3. Sialidase, Cytosol (Neu2) (NEU21)
   N-acetylneuraminosyl-D-galactosyl-N-acetyl-D-galactosaminyl-(N-acetylneuraminosyl)-D-galactosyl-D-glucosylceramide dianion + Water -> N-acetylneuraminate + ganglioside GM1  (cytoplasm)
   Genes: WP_003087736.1 or PA39016_RS28475

4. Sphingomyelin Synthase (Homo Sapiens) (SMS)
   N-acylsphingosine + Phosphatidylcholine -> diglyceride + sphingomyelin betaine  (cytoplasm)
   Genes: WP_003092115.1

5. S-Adenosyl-L-Methionine:Methylethanolamine Phosphate N-Methyltransferase (r0788), EC 2.1.1.103
   N-methylethanolaminium phosphate(1-) + S-Adenosyl-L-methionine <-> Phosphodimethylethanolamine + S-Adenosyl-L-homocysteine + 2 proton  (cytoplasm)
   Genes: WP_042113074.1

6. S-Adenosyl-L-Methionine:Phosphodimethylethanolamine N-Methyltransferase (r0789), EC 2.1.1.103
   Phosphodimethylethanolamine + S-Adenosyl-L-methionine <-> S-Adenosyl-L-homocysteine + choline phosphate(1-)  (cytoplasm)
   Genes: WP_042113074.1